AGORA2 Acinetobacter baumannii 53264: Nucleotide salvage pathway
Organism: Acinetobacter baumannii 53264
3 reactions and 2 genes.

1. Guanine Phosphoribosyltransferase (GUAPRT), EC 2.4.2.22, 2.4.2.7, 2.4.2.8
   Guanine + 5-Phospho-alpha-D-ribose 1-diphosphate → GMP + Diphosphate  (cytosol)
   Genes: B495_RS0100120

2. Hypoxanthine Phosphoribosyltransferase (Hypoxanthine) (HXPRT), EC 2.4.2.8
   Hypoxanthine + 5-Phospho-alpha-D-ribose 1-diphosphate → IMP + Diphosphate  (cytosol)
   Genes: B495_RS0100120

3. uracil phosphoribosyltransferase (UPPRT), EC 2.4.2.9
   5-Phospho-alpha-D-ribose 1-diphosphate + uracil → Diphosphate + UMP  (cytosol)
   Genes: B495_RS0103915 and unknown gene